model_updatedBiggDatabase (BioSystemsUM/bit-analysis): Reactions with no subsystem (part 1 of 4)
Organism: an organism or community that the file does not name
564 reactions and 333 genes.

reaction | equation | compartment | EC | gene rule | PMID
h2o c+sl26da c→26dap LL c+succ c | sl26da c N-Succinyl-LL-2,6-diaminoheptanedioate + h2o c H2O H2O → 26dap LL c LL-2,6-Diaminoheptanedioate + succ c Succinate | cytosol | 3.5.1.18 | WP_011097497 | -
26dap LL c⇌26dap M c | 26dap LL c LL-2,6-Diaminoheptanedioate ⇌ 26dap M c Meso-2,6-Diaminoheptanedioate | cytosol | 5.1.1.7 | WP_012382526 | -
26dap M c+atp c+uamag c→adp c+h c+pi c+ugmd c | 26dap M c Meso-2,6-Diaminoheptanedioate + atp c ATP C10H12N5O13P3 + uamag c UDP-N-acetylmuramoyl-L-alanyl-D-glutamate → pi c Phosphate + adp c ADP C10H12N5O10P2 + h c H+ + ugmd c UDP-N-acetylmuramoyl-L-alanyl-D-gamma-glutamyl-meso-2,6-diaminopimelate | cytosol | 6.3.2.13 | WP_011098288 | -
mal L c+nad c⇌h c+nadh c+oaa c | nad c Nicotinamide adenine dinucleotide + mal L c L-Malate ⇌ h c H+ + nadh c Nicotinamide adenine dinucleotide - reduced + oaa c Oxaloacetate | cytosol | 1.1.1.299, 1.1.1.37 | WP_004090203 | -
cys L c+achms c⇌ac c+cyst L c+h c | achms c O Acetyl L homoserine C6H11NO4 + cys L c L-Cysteine ⇌ ac c Acetate + h c H+ + cyst L c L-Cystathionine | cytosol | 2.5.1.48 | WP_004088196 | -
akg c+Lcyst c⇌ac c+glu L c | akg c 2-Oxoglutarate + Lcyst c L-Cysteate ⇌ ac c Acetate + glu L c L-Glutamate | cytosol | - | WP_004088476 or WP_004090963 | -
h2s c+achms c⇌ac c+hcys L c | achms c O Acetyl L homoserine C6H11NO4 + h2s c Hydrogen sulfide ⇌ ac c Acetate + hcys L c L-Homocysteine | cytosol | - | WP_004088196 | -
trdrd c+tsul c+achms c⇌ac c+h c+hcys L c+so3 c+trdox c | tsul c Thiosulfate + achms c O Acetyl L homoserine C6H11NO4 + trdrd c Reduced thioredoxin ⇌ ac c Acetate + h c H+ + hcys L c L-Homocysteine + trdox c Oxidized thioredoxin + so3 c Sulfite | cytosol | - | WP_004088196 | -
ac c+atp c+coa c→accoa c+amp c+ppi c | ac c Acetate + atp c ATP C10H12N5O13P3 + coa c Coenzyme A → amp c AMP C10H12N5O7P + accoa c Acetyl-CoA + ppi c Diphosphate | cytosol | 6.2.1.1 | WP_004088285 | -
accoa c+atp c+hco3 c→adp c+h c+malcoa c+pi c | accoa c Acetyl-CoA + atp c ATP C10H12N5O13P3 + hco3 c Bicarbonate → pi c Phosphate + adp c ADP C10H12N5O10P2 + h c H+ + malcoa c Malonyl CoA C24H33N7O19P3S | cytosol | 6.4.1.2 | (WP_004089081 and WP_004087119) or WP_004087119 | -
akg c+2.0h c+24dab c→aspsa c+glu L c | akg c 2-Oxoglutarate + 2 h c H+ + 24dab c L-2,4-Diaminobutanoate → glu L c L-Glutamate + aspsa c L-Aspartate 4-semialdehyde | cytosol | 2.6.1.76 | WP_004089531 or WP_004089174 or WP_012382421 | -
aspsa c+nadp c+pi c⇌4pasp c+h c+nadph c | pi c Phosphate + nadp c Nicotinamide adenine dinucleotide phosphate + aspsa c L-Aspartate 4-semialdehyde ⇌ 4pasp c 4-Phospho-L-aspartate + h c H+ + nadph c Nicotinamide adenine dinucleotide phosphate - reduced | cytosol | 1.2.1.11 | WP_004090657 | -
2ommbl c+amet c⇌ahcys c+h c+q8 c | 2ommbl c 2-Octaprenyl-3-methyl-6-methoxy- 1,4-benzoquinol + amet c S-Adenosyl-L-methionine ⇌ ahcys c S-Adenosyl-L-homocysteine + h c H+ + q8 c Ubiquinone-8 | cytosol | - | WP_004088501 | -
amet c+csn c⇌ahcys c+h c+5mcsn c | csn c Cytosine + amet c S-Adenosyl-L-methionine ⇌ ahcys c S-Adenosyl-L-homocysteine + h c H+ + 5mcsn c 5-Methylcytosine | cytosol | 2.1.1.37 | WP_011097701 | -
amet c+C02442 c⇌ahcys c+C06199 c | amet c S-Adenosyl-L-methionine + C02442 c N-methyltyraminium ⇌ ahcys c S-Adenosyl-L-homocysteine + C06199 c Hordenine | cytosol | - | WP_004087911 | -
ahcys c+h2o c⇌adn c+hcys L c | ahcys c S-Adenosyl-L-homocysteine + h2o c H2O H2O ⇌ hcys L c L-Homocysteine + adn c Adenosine | cytosol | 3.3.1.1 | WP_004089347 | -
h2o c+seahcys c⇌adn c+h c+selhcys c | seahcys c Se-Adenosylselenohomocysteine + h2o c H2O H2O ⇌ selhcys c Selenohomocysteine + h c H+ + adn c Adenosine | cytosol | 3.3.1.1 | WP_004089347 | -
akg c+gln L c+h c+nadh c→2.0glu L c+nad c | akg c 2-Oxoglutarate + h c H+ + nadh c Nicotinamide adenine dinucleotide - reduced + gln L c L-Glutamine → 2 glu L c L-Glutamate + nad c Nicotinamide adenine dinucleotide | cytosol | 1.4.1.14 | WP_004087485 and WP_011098354 | -
akg c+leu L c⇌4mop c+glu L c | akg c 2-Oxoglutarate + leu L c L-Leucine ⇌ glu L c L-Glutamate + 4mop c 4-Methyl-2-oxopentanoate | cytosol | 2.6.1.6, 2.6.1.42, 2.6.1.67 | WP_011097801 | -
akg c+asp L c⇌glu L c+oaa c | akg c 2-Oxoglutarate + asp L c L-Aspartate ⇌ glu L c L-Glutamate + oaa c Oxaloacetate | cytosol | 2.6.1.1 | WP_004088476 or WP_004090963 | -
3php c+glu L c→akg c+pser L c | glu L c L-Glutamate + 3php c 3-Phosphohydroxypyruvate → pser L c O-Phospho-L-serine + akg c 2-Oxoglutarate | cytosol | 2.6.1.52 | WP_011098070 | -
icit c+nadp c⇌akg c+co2 c+nadph c | icit c Isocitrate + nadp c Nicotinamide adenine dinucleotide phosphate ⇌ akg c 2-Oxoglutarate + nadph c Nicotinamide adenine dinucleotide phosphate - reduced + co2 c CO2 CO2 | cytosol | 1.1.1.42 | WP_004087502 | -
acorn c+akg c⇌acg5sa c+glu L c | akg c 2-Oxoglutarate + acorn c N2-Acetyl-L-ornithine ⇌ glu L c L-Glutamate + acg5sa c N-Acetyl-L-glutamate 5-semialdehyde | cytosol | 2.6.1.11 | WP_004089174 or WP_012382421 | -
acg5sa c+nadp c+pi c⇌acg5p c+h c+nadph c | pi c Phosphate + nadp c Nicotinamide adenine dinucleotide phosphate + acg5sa c N-Acetyl-L-glutamate 5-semialdehyde ⇌ acg5p c N-Acetyl-L-glutamyl 5-phosphate + h c H+ + nadph c Nicotinamide adenine dinucleotide phosphate - reduced | cytosol | 1.2.1.38 | WP_011097577 | -
g3p c+h c+pyr c→co2 c+dxyl5p c | h c H+ + g3p c Glyceraldehyde 3-phosphate + pyr c Pyruvate → co2 c CO2 CO2 + dxyl5p c 1-deoxy-D-xylulose 5-phosphate | cytosol | 2.2.1.7 | WP_004088288 | -
dxyl5p c+h c+nadph c→2me4p c+nadp c | h c H+ + nadph c Nicotinamide adenine dinucleotide phosphate - reduced + dxyl5p c 1-deoxy-D-xylulose 5-phosphate → 2me4p c 2-C-methyl-D-erythritol 4-phosphate + nadp c Nicotinamide adenine dinucleotide phosphate | cytosol | 1.1.1.267 | WP_027700422 | -
2me4p c+ctp c+h c→4c2me c+ppi c | 2me4p c 2-C-methyl-D-erythritol 4-phosphate + h c H+ + ctp c CTP C9H12N3O14P3 → 4c2me c 4-(cytidine 5'-diphospho)-2-C-methyl-D-erythritol + ppi c Diphosphate | cytosol | 2.7.7.60 | WP_004090563 | -
h2o c+ppi c→h c+2.0pi c | ppi c Diphosphate + h2o c H2O H2O → 2 pi c Phosphate + h c H+ | cytosol | 3.6.1.1 | WP_004088597 | -
gthox c+h c+nadph c→2.0gthrd c+nadp c | h c H+ + nadph c Nicotinamide adenine dinucleotide phosphate - reduced + gthox c Oxidized glutathione → nadp c Nicotinamide adenine dinucleotide phosphate + 2 gthrd c Reduced glutathione | cytosol | 1.8.1.7 | WP_004087874 | -
2.0gthrd c+h2o2 c→gthox c+2.0h2o c | h2o2 c Hydrogen peroxide + 2 gthrd c Reduced glutathione → gthox c Oxidized glutathione + 2 h2o c H2O H2O | cytosol | 1.11.1.9 | WP_004572911 or WP_172632657 | -
ala L c+gthrd c→cgly c+gluala c | ala L c L-Alanine + gthrd c Reduced glutathione → cgly c Cys Gly C5H10N2O3S + gluala c 5 L Glutamyl L alanine C8H13N2O5 | cytosol | 2.3.2.2 | WP_004087907 | -
cgly c+h2o c→cys L c+gly c | cgly c Cys Gly C5H10N2O3S + h2o c H2O H2O → gly c Glycine + cys L c L-Cysteine | cytosol | 3.4.13.18, 3.4.11.2, 3.4.11.1, 3.4.11.23 | WP_004087599 | -
cys L c+dtbt c⇌ala L c+btn c+2.0h c | dtbt c Dethiobiotin + cys L c L-Cysteine ⇌ 2 h c H+ + btn c Biotin + ala L c L-Alanine | cytosol | - | WP_004087148 | -
ala L c+pimACP c→8aonn c+ACP c+co2 c | pimACP c Pimeloyl-[acyl-carrier protein] + ala L c L-Alanine → 8aonn c 8-Amino-7-oxononanoate + co2 c CO2 CO2 + ACP c Acyl carrier protein | cytosol | 2.3.1.47 | WP_004090644 | -
8aonn c+amet c⇌amob c+dann c | 8aonn c 8-Amino-7-oxononanoate + amet c S-Adenosyl-L-methionine ⇌ dann c 7,8-Diaminononanoate + amob c S-Adenosyl-4-methylthio-2-oxobutanoate | cytosol | 2.6.1.62 | WP_012382421 or WP_004089174 | -
ala L c+h c+pmcoa c⇌8aonn c+co2 c+coa c | pmcoa c Pimeloyl-CoA + h c H+ + ala L c L-Alanine ⇌ 8aonn c 8-Amino-7-oxononanoate + co2 c CO2 CO2 + coa c Coenzyme A | cytosol | 2.3.1.47 | WP_004090644 | -
coa c+aad c⇌accoa c+amp c | aad c Acetyl-adenylate + coa c Coenzyme A ⇌ amp c AMP C10H12N5O7P + accoa c Acetyl-CoA | cytosol | - | WP_004088285 | -
accoa c+pi c⇌actp c+coa c | pi c Phosphate + accoa c Acetyl-CoA ⇌ actp c Acetyl phosphate + coa c Coenzyme A | cytosol | 2.3.1.8 | WP_004087913 | -
coa c+S gtrdhdlp c⇌dhlam c+glutcoa c | S gtrdhdlp c S-Glutaryldihydrolipoamide + coa c Coenzyme A ⇌ dhlam_c_Dihydrolipoamide C8H17NOS2 + glutcoa c Glutaryl-CoA mitochondria | cytosol | 2.3.1.61 | WP_004087876 | -
nad c+dhlam c→h c+nadh c+lpam c | dhlam_c_Dihydrolipoamide C8H17NOS2 + nad c Nicotinamide adenine dinucleotide → h c H+ + nadh c Nicotinamide adenine dinucleotide - reduced + lpam_c_Lipoamide C8H15NOS2 | cytosol | 1.8.1.4 | WP_004088198 or WP_004087874 | -
nad c+tartr M c⇌h c+nadh c+oxglyc c | tartr__M_c_Meso Tartaric acid C4H4O6 + nad c Nicotinamide adenine dinucleotide ⇌ h c H+ + nadh c Nicotinamide adenine dinucleotide - reduced + oxglyc_c_Oxaloglycolate C4H2O6 | cytosol | 1.1.1.93 | WP_004087529 or WP_011098088 | -
ctp c+h c+h2o c→nh4 c+utp c | h c H+ + ctp c CTP C9H12N3O14P3 + h2o c H2O H2O → utp c UTP C9H11N2O15P3 + nh4 c Ammonium | cytosol | 3.5.4.13 | WP_004090433 | -
atp c+cdg c+nh4 c→adp c+h c+h2o c+pi c+preq0 c | cdg c 7-deaza-7-carboxyguanine + atp c ATP C10H12N5O13P3 + nh4 c Ammonium → pi c Phosphate + adp c ADP C10H12N5O10P2 + h c H+ + h2o c H2O H2O + preq0 c 7-cyano-7-carbaguanine | cytosol | 6.3.4.20 | WP_004089734 | -
2mahmp c+4mpetz c+h c→ppi c+thmmp c | h c H+ + 2mahmp c 2-Methyl-4-amino-5-hydroxymethylpyrimidine diphosphate + 4mpetz c 4-Methyl-5-(2-phosphoethyl)-thiazole → thmmp c Thiamin monophosphate + ppi c Diphosphate | cytosol | 2.5.1.3 | WP_004089901 | -
orot5p c+ppi c⇌orot c+prpp c | orot5p c Orotidine 5'-phosphate + ppi c Diphosphate ⇌ prpp c 5-Phospho-alpha-D-ribose 1-diphosphate + orot c Orotate C5H3N2O4 | cytosol | 2.4.2.10 | WP_004087761 | -
dhor S c+mqn6 c⇌orot c+mql6 c | dhor S c (S)-Dihydroorotate + mqn6 c Menaquinone 6 ⇌ mql6 c Menaquinol 6 + orot c Orotate C5H3N2O4 | cytosol | 1.3.3.1 | WP_004090333 | -
anth c+prpp c→ppi c+pran c | anth c Anthranilate + prpp c 5-Phospho-alpha-D-ribose 1-diphosphate → pran c N-(5-Phospho-D-ribosyl)anthranilate + ppi c Diphosphate | cytosol | 2.4.2.18 | WP_004572976 | -
atp c+ppi c⇌adp c+pppi c | ppi c Diphosphate + atp c ATP C10H12N5O13P3 ⇌ adp c ADP C10H12N5O10P2 + pppi c Inorganic triphosphate | cytosol | - | WP_011098318 | -
g1p c+h c+utp c⇌ppi c+udpg c | utp c UTP C9H11N2O15P3 + h c H+ + g1p c D-Glucose 1-phosphate ⇌ ppi c Diphosphate + udpg c UDPglucose | cytosol | 2.7.7.64, 2.7.7.9 | WP_004088424 | -
atp c+ppa c⇌ppi c+ppad c | ppa c Propionate (n-C3:0) + atp c ATP C10H12N5O13P3 ⇌ ppad c Propionyladenylate + ppi c Diphosphate | cytosol | - | WP_004088285 | -
coa c+ppad c⇌amp c+h c+ppcoa c | ppad c Propionyladenylate + coa c Coenzyme A ⇌ amp c AMP C10H12N5O7P + h c H+ + ppcoa c Propanoyl-CoA | cytosol | - | WP_004088285 | -
2.0h c+mlthf c+nadh c→5mthf c+nad c | 2 h c H+ + nadh c Nicotinamide adenine dinucleotide - reduced + mlthf c 5,10-Methylenetetrahydrofolate → nad c Nicotinamide adenine dinucleotide + 5mthf c 5-Methyltetrahydrofolate | cytosol | 1.5.1.20 | WP_004090038 | -
5mthf c+aeioh c⇌5fthf c+h2o c+mot c | aeioh c 3-(2-Aminoethyl)-1H-indol-5-ol + 5mthf c 5-Methyltetrahydrofolate ⇌ mot c 5-MeOT + 5fthf c 5-Formyltetrahydrofolate + h2o c H2O H2O | cytosol | - | WP_004087911 | -
mal L c+nad c→co2 c+nadh c+pyr c | nad c Nicotinamide adenine dinucleotide + mal L c L-Malate → nadh c Nicotinamide adenine dinucleotide - reduced + co2 c CO2 CO2 + pyr c Pyruvate | cytosol | 1.1.1.38, 1.1.1.39 | WP_004087913 | -
h c+h2mb4p c+nadh c→dmpp c+h2o c+nad c | h c H+ + nadh c Nicotinamide adenine dinucleotide - reduced + h2mb4p c 1-hydroxy-2-methyl-2-(E)-butenyl 4-diphosphate → nad c Nicotinamide adenine dinucleotide + dmpp c Dimethylallyl diphosphate + h2o c H2O H2O | cytosol | 1.17.1.2 | WP_004088396 | -
dmpp c+ipdp c→grdp c+ppi c | dmpp c Dimethylallyl diphosphate + ipdp c Isopentenyl diphosphate → grdp c Geranyl diphosphate + ppi c Diphosphate | cytosol | 2.5.1.1 | WP_011098141 | -
grdp c+ipdp c→frdp c+ppi c | grdp c Geranyl diphosphate + ipdp c Isopentenyl diphosphate → ppi c Diphosphate + frdp c Farnesyl diphosphate | cytosol | 2.5.1.10 | WP_011098141 | -
frdp c+8.0ipdp c→8.0ppi c+udcpdp c | frdp c Farnesyl diphosphate + 8 ipdp c Isopentenyl diphosphate → 8 ppi c Diphosphate + udcpdp c Undecaprenyl diphosphate | cytosol | 2.5.1.31 | WP_011097592 | -
atp c+pi c⇌adp c+ppi c | pi c Phosphate + atp c ATP C10H12N5O13P3 ⇌ adp c ADP C10H12N5O10P2 + ppi c Diphosphate | cytosol | - | WP_011098318 | -
h c+nac c+prpp c⇌nicrnt c+ppi c | h c H+ + nac c Nicotinate + prpp c 5-Phospho-alpha-D-ribose 1-diphosphate ⇌ nicrnt c Nicotinate D-ribonucleotide + ppi c Diphosphate | cytosol | 2.4.2.11 | WP_011097631 | -
h2o c+nicrnt c→pi c+nicrns c | nicrnt c Nicotinate D-ribonucleotide + h2o c H2O H2O → pi c Phosphate + nicrns c Nicotinate D-ribonucleoside | cytosol | 3.1.3.5 | WP_004084374 | -
5mta c+pi c→ade c+5mdr1p c | pi c Phosphate + 5mta c 5-Methylthioadenosine → ade c Adenine + 5mdr1p c 5-Methylthio-5-deoxy-D-ribose 1-phosphate | cytosol | 2.4.2.28 | WP_004091032 | -
5mdr1p c⇌5mdru1p c | 5mdr1p c 5-Methylthio-5-deoxy-D-ribose 1-phosphate ⇌ 5mdru1p c 5-Methylthio-5-deoxy-D-ribulose 1-phosphate | cytosol | 5.3.1.23 | WP_004090360 | -
5mdru1p c→h2o c+dkmpp c | 5mdru1p c 5-Methylthio-5-deoxy-D-ribulose 1-phosphate → dkmpp c 2,3-diketo-5-methylthio-1-phosphopentane + h2o c H2O H2O | cytosol | 4.2.1.109 | WP_004088323 | -
h2o c+dkmpp c→pi c+dhmtp c | dkmpp c 2,3-diketo-5-methylthio-1-phosphopentane + h2o c H2O H2O → pi c Phosphate + dhmtp c 1,2-Dihydroxy-5-(methylthio)pent-1-en-3-one | cytosol | 3.1.3.77 | WP_004088321 | -
o2 c+dhmtp c→for c+2.0h c+2kmb c | dhmtp c 1,2-Dihydroxy-5-(methylthio)pent-1-en-3-one + o2 c O2 O2 → for c Formate + 2 h c H+ + 2kmb c 2-keto-4-methylthiobutyrate | cytosol | 1.13.11.54 | WP_004088322 | -
glu L c+2kmb c→akg c+met L c | glu L c L-Glutamate + 2kmb c 2-keto-4-methylthiobutyrate → akg c 2-Oxoglutarate + met L c L-Methionine | cytosol | 2.6.1.57, 2.6.1.5 | WP_004088476 | -
akg c+gln L c+h c+nadh c⇌2.0glu L c+nad c | akg c 2-Oxoglutarate + h c H+ + nadh c Nicotinamide adenine dinucleotide - reduced + gln L c L-Glutamine ⇌ 2 glu L c L-Glutamate + nad c Nicotinamide adenine dinucleotide | cytosol | 1.4.1.14 | WP_004087485 and WP_011098354 | -
glu L c+h c→4abut c+co2 c | h c H+ + glu L c L-Glutamate → 4abut c 4-Aminobutanoate + co2 c CO2 CO2 | cytosol | 4.1.1.15 | WP_004087585 | -
4abut c+akg c→glu L c+sucsal c | 4abut c 4-Aminobutanoate + akg c 2-Oxoglutarate → sucsal c Succinic semialdehyde + glu L c L-Glutamate | cytosol | 2.6.1.19 | WP_004089531 or WP_004089174 | -
atp c+glu L c+trnaglu c→amp c+glutrna c+ppi c | trnaglu c TRNA (Glu) + glu L c L-Glutamate + atp c ATP C10H12N5O13P3 → amp c AMP C10H12N5O7P + ppi c Diphosphate + glutrna c L-Glutamyl-tRNA(Glu) | cytosol | 6.1.1.17, 6.1.1.24 | WP_004088131 | -
glutrna c+h c+nadph c→glu1sa c+nadp c+trnaglu c | h c H+ + nadph c Nicotinamide adenine dinucleotide phosphate - reduced + glutrna c L-Glutamyl-tRNA(Glu) → trnaglu c TRNA (Glu) + nadp c Nicotinamide adenine dinucleotide phosphate + glu1sa c L-Glutamate 1-semialdehyde | cytosol | 1.2.1.70 | WP_004087400 | -
glu1sa c⇌5aop c | glu1sa c L-Glutamate 1-semialdehyde ⇌ 5aop c 5-Amino-4-oxopentanoate | cytosol | 5.4.3.8 | WP_004089531 | -
2.05aop c→h c+2.0h2o c+ppbng c | 2 5aop c 5-Amino-4-oxopentanoate → h c H+ + ppbng c Porphobilinogen + 2 h2o c H2O H2O | cytosol | 4.2.1.24 | WP_004089540 | -
2.0h c+prpp c+quln c→co2 c+nicrnt c+ppi c | 2 h c H+ + prpp c 5-Phospho-alpha-D-ribose 1-diphosphate + quln c Quinolinate → nicrnt c Nicotinate D-ribonucleotide + co2 c CO2 CO2 + ppi c Diphosphate | cytosol | 2.4.2.19 | WP_004572874 | -
ac c+atp c⇌ppi c+aad c | ac c Acetate + atp c ATP C10H12N5O13P3 ⇌ aad c Acetyl-adenylate + ppi c Diphosphate | cytosol | - | WP_004088285 | -
glyc3p c+nadp c⇌dhap c+h c+nadph c | nadp c Nicotinamide adenine dinucleotide phosphate + glyc3p c Glycerol 3-phosphate ⇌ h c H+ + nadph c Nicotinamide adenine dinucleotide phosphate - reduced + dhap c Dihydroxyacetone phosphate | cytosol | 1.1.1.94 | WP_004572788 | -
dhap c+iasp c→2.0h2o c+pi c+quln c | iasp c Iminoaspartate + dhap c Dihydroxyacetone phosphate → pi c Phosphate + 2 h2o c H2O H2O + quln c Quinolinate | cytosol | 2.5.1.72 | WP_011097823 | -
h c+pi c+gbdp c⇌gdptp c+h2o c | pi c Phosphate + h c H+ + gbdp c Guanosine 3,5-bis(diphosphate) ⇌ gdptp c Guanosine 3'-diphosphate 5'-triphosphate + h2o c H2O H2O | cytosol | - | WP_014607501 | -
13dpg c+h c+nadph c⇌g3p c+nadp c+pi c | 13dpg c 3-Phospho-D-glyceroyl phosphate + h c H+ + nadph c Nicotinamide adenine dinucleotide phosphate - reduced ⇌ pi c Phosphate + nadp c Nicotinamide adenine dinucleotide phosphate + g3p c Glyceraldehyde 3-phosphate | cytosol | 1.2.1.59, 1.2.1.13 | WP_004089784 | -
r5p c+xu5p D c⇌g3p c+s7p c | r5p c Alpha-D-Ribose 5-phosphate + xu5p D c D-Xylulose 5-phosphate ⇌ g3p c Glyceraldehyde 3-phosphate + s7p c Sedoheptulose 7-phosphate | cytosol | 2.2.1.1 | WP_004572864 | -
dhap c⇌g3p c | dhap c Dihydroxyacetone phosphate ⇌ g3p c Glyceraldehyde 3-phosphate | cytosol | 5.3.1.1 | WP_004087940 | -
g3p c+nad c+pi c⇌13dpg c+h c+nadh c | pi c Phosphate + g3p c Glyceraldehyde 3-phosphate + nad c Nicotinamide adenine dinucleotide ⇌ 13dpg c 3-Phospho-D-glyceroyl phosphate + h c H+ + nadh c Nicotinamide adenine dinucleotide - reduced | cytosol | 1.2.1.59, 1.2.1.12 | WP_004089784 | -
3pg c+atp c⇌13dpg c+adp c | 3pg c 3-Phospho-D-glycerate + atp c ATP C10H12N5O13P3 ⇌ 13dpg c 3-Phospho-D-glyceroyl phosphate + adp c ADP C10H12N5O10P2 | cytosol | 2.7.2.3 | WP_011098278 | -
2.0h c+2.0nadph c+fol c→2.0nadp c+thf c | 2 h c H+ + 2 nadph c Nicotinamide adenine dinucleotide phosphate - reduced + fol c Folate → 2 nadp c Nicotinamide adenine dinucleotide phosphate + thf c 5,6,7,8-Tetrahydrofolate | cytosol | 1.5.1.3 | WP_004091064 | -
3ooctACP c+h c+nadph c⇌3hoctACP c+nadp c | h c H+ + nadph c Nicotinamide adenine dinucleotide phosphate - reduced + 3ooctACP c 3-Oxooctanoyl-[acyl-carrier protein] ⇌ 3hoctACP c (R)-3-Hydroxyoctanoyl-[acyl-carrier protein] + nadp c Nicotinamide adenine dinucleotide phosphate | cytosol | 1.1.1.100, 2.3.1.86, 2.3.1.85 | WP_012382419 or WP_004083473 or WP_004089628 or WP_004089106 or WP_004085289 | -
3hoctACP c→h2o c+toct2eACP c | 3hoctACP c (R)-3-Hydroxyoctanoyl-[acyl-carrier protein] → toct2eACP c Trans-Oct-2-enoyl-[acyl-carrier protein] + h2o c H2O H2O | cytosol | 2.3.1.86, 2.3.1.85, 4.2.1.59, 4.2.1.58, 4.2.1.61 | WP_004089335 | -
mlthf c+nadp c⇌methf c+nadph c | nadp c Nicotinamide adenine dinucleotide phosphate + mlthf c 5,10-Methylenetetrahydrofolate ⇌ nadph c Nicotinamide adenine dinucleotide phosphate - reduced + methf c 5,10-Methenyltetrahydrofolate | cytosol | 1.5.1.5 | WP_004088423 | -
h2o c+methf c⇌10fthf c+h c | h2o c H2O H2O + methf c 5,10-Methenyltetrahydrofolate ⇌ h c H+ + 10fthf c 10-Formyltetrahydrofolate | cytosol | 3.5.4.9, 1.5.1.15 | WP_004088423 | -
10fthf c+h2o c→for c+h c+thf c | h2o c H2O H2O + 10fthf c 10-Formyltetrahydrofolate → for c Formate + h c H+ + thf c 5,6,7,8-Tetrahydrofolate | cytosol | 3.5.1.10 | WP_004572817 | -
atp c+for c+gar c→adp c+fgam c+h c+pi c | for c Formate + gar c N1-(5-Phospho-D-ribosyl)glycinamide + atp c ATP C10H12N5O13P3 → pi c Phosphate + adp c ADP C10H12N5O10P2 + h c H+ + fgam c N2-Formyl-N1-(5-phospho-D-ribosyl)glycinamide | cytosol | - | WP_004087416 | -
atp c+fgam c+gln L c+h2o c→adp c+fpram c+glu L c+h c+pi c | atp c ATP C10H12N5O13P3 + fgam c N2-Formyl-N1-(5-phospho-D-ribosyl)glycinamide + h2o c H2O H2O + gln L c L-Glutamine → pi c Phosphate + adp c ADP C10H12N5O10P2 + fpram c 2-(Formamido)-N1-(5-phospho-D-ribosyl)acetamidine + h c H+ + glu L c L-Glutamate | cytosol | 6.3.5.3 | WP_011097732 | -
atp c+fpram c→adp c+air c+2.0h c+pi c | fpram c 2-(Formamido)-N1-(5-phospho-D-ribosyl)acetamidine + atp c ATP C10H12N5O13P3 → pi c Phosphate + adp c ADP C10H12N5O10P2 + 2 h c H+ + air c 5-amino-1-(5-phospho-D-ribosyl)imidazole | cytosol | 6.3.3.1 | WP_011098163 | -
air c→4ahmmp c | air c 5-amino-1-(5-phospho-D-ribosyl)imidazole → 4ahmmp c 4-Amino-5-hydroxymethyl-2-methylpyrimidine | cytosol | - | WP_172632654 | -
4ahmmp c+atp c→4ampm c+adp c+h c | 4ahmmp c 4-Amino-5-hydroxymethyl-2-methylpyrimidine + atp c ATP C10H12N5O13P3 → adp c ADP C10H12N5O10P2 + h c H+ + 4ampm c 4-Amino-2-methyl-5-phosphomethylpyrimidine | cytosol | 2.7.1.49 | WP_004088681 | -
4ampm c+atp c→2mahmp c+adp c | 4ampm c 4-Amino-2-methyl-5-phosphomethylpyrimidine + atp c ATP C10H12N5O13P3 → adp c ADP C10H12N5O10P2 + 2mahmp c 2-Methyl-4-amino-5-hydroxymethylpyrimidine diphosphate | cytosol | 2.7.4.7 | WP_004088681 | -
2.0h c+2.0o2s c⇌h2o2 c+o2 c | 2 h c H+ + 2 o2s c Superoxide anion → h2o2 c Hydrogen peroxide + o2 c O2 O2 | cytosol | 1.15.1.1 | WP_004087549 or WP_004572877 | - Closed in the default model.
2.0h2o c+nh4 c+0.5o2 c+pydx c⇌2.0h2o2 c+pydam c | pydx c Pyridoxal + 2 h2o c H2O H2O + nh4 c Ammonium + 0.5 o2 c O2 O2 ⇌ 2 h2o2 c Hydrogen peroxide + pydam c Pyridoxamine | cytosol | 1.4.3.5 | WP_004090626 | -
2.0h2o2 c→2.0h2o c+o2 c | 2 h2o2 c Hydrogen peroxide → 2 h2o c H2O H2O + o2 c O2 O2 | cytosol | 1.11.1.6, 1.11.1.21 | WP_012382660 | -
o2 c+pydxn c⇌h2o2 c+pydx c | pydxn c Pyridoxine + o2 c O2 O2 ⇌ h2o2 c Hydrogen peroxide + pydx c Pyridoxal | cytosol | 1.4.3.5, 1.1.3.12 | WP_004090626 | -
o2 c+pdx5p c⇌h2o2 c+pydx5p c | pdx5p c Pyridoxine 5'-phosphate + o2 c O2 O2 ⇌ h2o2 c Hydrogen peroxide + pydx5p c Pyridoxal 5'-phosphate | cytosol | 1.4.3.5 | WP_004090626 | -
h c+nadph c+ogmeACP c→hgmeACP c+nadp c | h c H+ + nadph c Nicotinamide adenine dinucleotide phosphate - reduced + ogmeACP c 3-Oxo-glutaryl-[acyl-carrier protein] methyl ester → nadp c Nicotinamide adenine dinucleotide phosphate + hgmeACP c 3-Hydroxyglutaryl-[acyl-carrier protein] methyl ester | cytosol | - | WP_012382419 or WP_004083473 or WP_004089628 or WP_004089106 or WP_004085289 | -
hgmeACP c→egmeACP c+h2o c | hgmeACP c 3-Hydroxyglutaryl-[acyl-carrier protein] methyl ester → egmeACP c Enoylglutaryl-[acyl-carrier protein] methyl ester + h2o c H2O H2O | cytosol | 4.2.1.59 | WP_004089335 | -
23dhmb c+nadp c⇌alac S c+h c+nadph c | 23dhmb c (R)-2,3-Dihydroxy-3-methylbutanoate + nadp c Nicotinamide adenine dinucleotide phosphate ⇌ h c H+ + nadph c Nicotinamide adenine dinucleotide phosphate - reduced + alac S c (S)-2-Acetolactate | cytosol | 1.1.1.86, 1.1.1.383 | WP_004572810 | -
h c+malACP c+ocACP c→3odecACP c+ACP c+co2 c | ocACP c Octanoyl-ACP (n-C8:0ACP) + h c H+ + malACP c Malonyl-[acyl-carrier protein] → co2 c CO2 CO2 + ACP c Acyl carrier protein + 3odecACP c 3-Oxodecanoyl-[acyl-carrier protein] | cytosol | 2.3.1.86 | WP_004087295 or WP_011098136 | -
3odecACP c+h c+nadph c⇌3hdecACP c+nadp c | h c H+ + nadph c Nicotinamide adenine dinucleotide phosphate - reduced + 3odecACP c 3-Oxodecanoyl-[acyl-carrier protein] ⇌ nadp c Nicotinamide adenine dinucleotide phosphate + 3hdecACP c (R)-3-Hydroxydecanoyl-[acyl-carrier protein] | cytosol | 1.1.1.100, 2.3.1.86, 2.3.1.85 | WP_012382419 or WP_004083473 or WP_004089628 or WP_004089106 or WP_004085289 | -
3hdecACP c→h2o c+tdec2eACP c | 3hdecACP c (R)-3-Hydroxydecanoyl-[acyl-carrier protein] → tdec2eACP c Trans-Dec-2-enoyl-[acyl-carrier protein] + h2o c H2O H2O | cytosol | 2.3.1.86, 2.3.1.85, 4.2.1.59, 4.2.1.58, 4.2.1.60, 4.2.1.61 | WP_004089335 | -
g6p c+nadp c⇌6pgl c+h c+nadph c | nadp c Nicotinamide adenine dinucleotide phosphate + g6p c D-Glucose 6-phosphate ⇌ h c H+ + nadph c Nicotinamide adenine dinucleotide phosphate - reduced + 6pgl c 6-phospho-D-glucono-1,5-lactone | cytosol | 1.1.1.363, 1.1.1.49 | WP_004089298 | -
gmeACP c+h c+malACP c→ACP c+co2 c+opmeACP c | h c H+ + malACP c Malonyl-[acyl-carrier protein] + gmeACP c Glutaryl-[acyl-carrier protein] methyl ester → co2 c CO2 CO2 + ACP c Acyl carrier protein + opmeACP c 3-Oxo-pimeloyl-[acyl-carrier protein] methyl ester | cytosol | - | WP_004087295 or WP_011098136 | -
3hpalmACP c+uacgam c⇌ACP c+u3aga HP c | 3hpalmACP c R-3-hydroxypalmitoyl-[acyl-carrier protein] + uacgam c UDP-N-acetyl-D-glucosamine ⇌ u3aga HP c UDP-3-O-(3-hydroxypalmetoyl)-N-acetylglucosamine + ACP c Acyl carrier protein | cytosol | - | WP_011097591 | -
glyc3p c+0.015decacp c+0.281hexacp c+0.008octacp c+0.048dodecacp c+0.003tetacp c+0.003penacp c+0.192hexeacp c+0.017hepacp c+0.016hepeacp c+0.375octeacp c+0.041bhdodec c⇌0.958ACP c+aglp c | 0.281 hexacp c Hexanoyl acyl carrier protein + 0.008 octacp c Octanoyl acyl carrier protein + glyc3p c Glycerol 3-phosphate + 0.003 tetacp c Tetradecanoyl-ACP + 0.192 hexeacp c Hexadecenoyl-ACP + 0.017 hepacp c Heptadecanoyl-ACP + 0.016 hepeacp c Heptadecenoyl-ACP + 0.048 dodecacp c Dodecanoyl-[acp] + 0.375 octeacp c Octadecenoyl-ACP + 0.015 decacp c Decanoyl acyl carrier protein + 0.003 penacp c Pentadecanoyl-ACP + 0.041 bhdodec c Beta hydroxy dodecanoic acid ⇌ 0.958 ACP c Acyl carrier protein + aglp c 1-acyl-sn-glycerol 3-phosphate | cytosol | - | WP_004089351 | -
ACP c+ppcoa c→coa c+propacp c | ACP c Acyl carrier protein + ppcoa c Propanoyl-CoA → propacp c Propanoyl-ACP + coa c Coenzyme A | cytosol | - | WP_012382419 or WP_004083473 or WP_004089628 or WP_004085289 | -
coa c+pheacgly c⇌gly c+phaccoa c | pheacgly c Phenylacetylglycine + coa c Coenzyme A ⇌ gly c Glycine + phaccoa c Phenylacetyl-CoA | cytosol | - | WP_012382423 | -
gly c+nad c+thf c→co2 c+mlthf c+nadh c+nh4 c | gly c Glycine + nad c Nicotinamide adenine dinucleotide + thf c 5,6,7,8-Tetrahydrofolate → nadh c Nicotinamide adenine dinucleotide - reduced + co2 c CO2 CO2 + mlthf c 5,10-Methylenetetrahydrofolate + nh4 c Ammonium | cytosol | 1.8.1.4, 1.4.4.2, 2.1.2.10 | WP_004087179 and WP_004087174 and WP_004090680 | -
dump c+mlthf c→dhf c+dtmp c | mlthf c 5,10-Methylenetetrahydrofolate + dump c DUMP C9H11N2O8P → dtmp c DTMP C10H13N2O8P + dhf c 7,8-Dihydrofolate | cytosol | 2.1.1.45 | WP_011098074 | -
dhf c+h c+nadh c→nad c+thf c | h c H+ + nadh c Nicotinamide adenine dinucleotide - reduced + dhf c 7,8-Dihydrofolate → nad c Nicotinamide adenine dinucleotide + thf c 5,6,7,8-Tetrahydrofolate | cytosol | 1.5.1.3 | WP_004091064 | -
h2o c+2.0nad c+uacmam c→3.0h c+2.0nadh c+uacmamu c | uacmam c UDP-N-acetyl-D-mannosamine + 2 nad c Nicotinamide adenine dinucleotide + h2o c H2O H2O → 3 h c H+ + 2 nadh c Nicotinamide adenine dinucleotide - reduced + uacmamu c UDP-N-acetyl-D-mannosaminouronate | cytosol | 1.1.1.336 | WP_004090155 or WP_004087335 | -
acgam1p c+h c+utp c→ppi c+uacgam c | utp c UTP C9H11N2O15P3 + h c H+ + acgam1p c N-Acetyl-D-glucosamine 1-phosphate → uacgam c UDP-N-acetyl-D-glucosamine + ppi c Diphosphate | cytosol | 2.7.7.23 | WP_172632651 | -
uacgam c+uagmda c→h c+uaagmda c+udp c | uacgam c UDP-N-acetyl-D-glucosamine + uagmda c Undecaprenyl-diphospho-N-acetylmuramoyl-L-alanyl-D-glutamyl-meso-2,6-diaminopimeloyl-D-alanyl-D-alanine → uaagmda c Undecaprenyl-diphospho-N-acetylmuramoyl-(N-acetylglucosamine)-L-ala-D-glu-meso-2,6-diaminopimeloyl-D-ala-D-ala + h c H+ + udp c UDP C9H11N2O12P2 | cytosol | 2.4.1.227 | WP_012382750 | -
h c+nadph c+uaccg c→nadp c+uamr c | h c H+ + nadph c Nicotinamide adenine dinucleotide phosphate - reduced + uaccg c UDP-N-acetyl-3-O-(1-carboxyvinyl)-D-glucosamine → uamr c UDP-N-acetylmuramate + nadp c Nicotinamide adenine dinucleotide phosphate | cytosol | 1.3.1.98 | WP_004084645 | -
3ooctdACP c+h c+nadph c⇌3hoctaACP c+nadp c | h c H+ + nadph c Nicotinamide adenine dinucleotide phosphate - reduced + 3ooctdACP c 3-Oxooctadecanoyl-[acyl-carrier protein] ⇌ 3hoctaACP c (R)-3-Hydroxyoctadecanoyl-[acyl-carrier protein] + nadp c Nicotinamide adenine dinucleotide phosphate | cytosol | 1.1.1.100 | WP_012382419 or WP_004083473 or WP_004089628 or WP_004089106 or WP_004085289 | -
3hoctaACP c+u3hga HP c→ACP c+h c+u23ga HP c | 3hoctaACP c (R)-3-Hydroxyoctadecanoyl-[acyl-carrier protein] + u3hga HP c UDP-3-O(3-hydroxypalmetoyl)-D-glucosamine → h c H+ + ACP c Acyl carrier protein + u23ga HP c UDP-2(3-hydroxyoctadecanoyl)-3(3-hydroxypalmetoyl)glucosamine | cytosol | - | WP_004089333 | -
ACP c+accoa c⇌acACP c+coa c | accoa c Acetyl-CoA + ACP c Acyl carrier protein ⇌ acACP c Acetyl-ACP + coa c Coenzyme A | cytosol | 2.3.1.180, 2.3.1.179, 2.3.1.86, 2.3.1.85, 2.3.1.41, 2.3.1.38 | WP_004572837 or WP_011097914 | -
acACP c+7.0malACP c+14.0nadph c→7.0ACP c+7.0co2 c+14.0nadp c+hexacp c | 14 nadph c Nicotinamide adenine dinucleotide phosphate - reduced + 7 malACP c Malonyl-[acyl-carrier protein] + acACP c Acetyl-ACP → 7 co2 c CO2 CO2 + hexacp c Hexanoyl acyl carrier protein + 7 ACP c Acyl carrier protein + 14 nadp c Nicotinamide adenine dinucleotide phosphate | cytosol | - | WP_012382419 or WP_004083473 or WP_004089628 or WP_004085289 | -
ACP c+malcoa c⇌coa c+malACP c | ACP c Acyl carrier protein + malcoa c Malonyl CoA C24H33N7O19P3S ⇌ malACP c Malonyl-[acyl-carrier protein] + coa c Coenzyme A | cytosol | 2.3.1.86, 2.3.1.85, 2.3.1.39 | WP_014607396 | -
coa c+adhlam c⇌accoa c+dhlam c | adhlam c S-Acetyldihydrolipoamide + coa c Coenzyme A ⇌ accoa c Acetyl-CoA + dhlam_c_Dihydrolipoamide C8H17NOS2 | cytosol | 2.3.1.12, 2.3.1.168 | WP_004088199 | -
accoa c+gam1p c→acgam1p c+coa c+h c | accoa c Acetyl-CoA + gam1p c D-Glucosamine 1-phosphate → h c H+ + acgam1p c N-Acetyl-D-glucosamine 1-phosphate + coa c Coenzyme A | cytosol | 2.3.1.4, 2.3.1.157 | WP_172632651 | -
coa c+nad c+2oxoadp c→co2 c+nadh c+glutcoa c | nad c Nicotinamide adenine dinucleotide + 2oxoadp c 2 Oxoadipate C6H6O5 + coa c Coenzyme A → nadh c Nicotinamide adenine dinucleotide - reduced + co2 c CO2 CO2 + glutcoa c Glutaryl-CoA mitochondria | cytosol | - | WP_011097772 | -
nad c+bhb c⇌acac c+h c+nadh c | nad c Nicotinamide adenine dinucleotide + bhb c (R)-3-Hydroxybutanoate ⇌ h c H+ + nadh c Nicotinamide adenine dinucleotide - reduced + acac c Acetoacetate | cytosol | 1.1.1.30 | WP_012382419 or WP_004083473 or WP_004089628 or WP_004085289 | -
2cpr5p c+h c→3ig3p c+co2 c+h2o c | 2cpr5p c 1-(2-Carboxyphenylamino)-1-deoxy-D-ribulose 5-phosphate + h c H+ → co2 c CO2 CO2 + 3ig3p c C'-(3-Indolyl)-glycerol 3-phosphate + h2o c H2O H2O | cytosol | 4.1.1.48 | WP_004572975 | -
3ig3p c+ser L c→g3p c+h2o c+trp L c | ser L c L-Serine + 3ig3p c C'-(3-Indolyl)-glycerol 3-phosphate → g3p c Glyceraldehyde 3-phosphate + trp L c L-Tryptophan + h2o c H2O H2O | cytosol | 4.2.1.20 | (WP_004083823 and WP_011097720) or WP_004083823 or WP_011097720 | -
e4p c+xu5p D c⇌f6p c+g3p c | xu5p D c D-Xylulose 5-phosphate + e4p c D-Erythrose 4-phosphate ⇌ g3p c Glyceraldehyde 3-phosphate + f6p c D-Fructose 6-phosphate | cytosol | 2.2.1.1 | WP_004572864 | -
g6p B c⇌f6p c | g6p B c Beta D glucose 6 phosphate C6H11O9P ⇌ f6p c D-Fructose 6-phosphate | cytosol | 5.3.1.9 | WP_004572957 | -
f6p c+gln L c→gam6p c+glu L c | f6p c D-Fructose 6-phosphate + gln L c L-Glutamine → gam6p c D-Glucosamine 6-phosphate + glu L c L-Glutamate | cytosol | 2.6.1.16 | WP_004087594 | -
gam1p c⇌gam6p c | gam1p c D-Glucosamine 1-phosphate ⇌ gam6p c D-Glucosamine 6-phosphate | cytosol | 5.4.2.10 | WP_004089079 or WP_004572931 or WP_011097510 | -
akg c+cys L c⇌glu L c+mercppyr c | akg c 2-Oxoglutarate + cys L c L-Cysteine ⇌ glu L c L-Glutamate + mercppyr c Mercaptopyruvate | cytosol | 2.6.1.1, 2.6.1.3 | WP_004088476 or WP_004090963 | -
akg c+tyr L c⇌34hpp c+glu L c | akg c 2-Oxoglutarate + tyr L c L-Tyrosine ⇌ glu L c L-Glutamate + 34hpp c 3-(4-Hydroxyphenyl)pyruvate | cytosol | 2.6.1.57, 2.6.1.5, 2.6.1.1, 2.6.1.9 | WP_004088476 or WP_004085070 or WP_004083408 or WP_004090963 | -
34hpp c+glu L c→akg c+tyr L c | glu L c L-Glutamate + 34hpp c 3-(4-Hydroxyphenyl)pyruvate → akg c 2-Oxoglutarate + tyr L c L-Tyrosine | cytosol | 2.6.1.57, 2.6.1.5, 2.6.1.1, 2.6.1.9 | WP_004085070 or WP_004088476 or WP_004083408 or WP_004090963 | -
akg c+sl26da c⇌glu L c+sl2a6o c | akg c 2-Oxoglutarate + sl26da c N-Succinyl-LL-2,6-diaminoheptanedioate ⇌ glu L c L-Glutamate + sl2a6o c N-Succinyl-2-L-amino-6-oxoheptanedioate | cytosol | 2.6.1.17 | WP_004088476 | -
3mop c+glu L c⇌akg c+ile L c | glu L c L-Glutamate + 3mop c (S)-3-Methyl-2-oxopentanoate ⇌ akg c 2-Oxoglutarate + ile L c L-Isoleucine | cytosol | - | WP_011097801 | -
akg c+val L c⇌3mob c+glu L c | akg c 2-Oxoglutarate + val L c L-Valine ⇌ 3mob c 3-Methyl-2-oxobutanoate + glu L c L-Glutamate | cytosol | 2.6.1.6, 2.6.1.42 | WP_011097801 | -